One subsystem of Gut microbiome atlas model msp_0376, a genome-scale metabolic model of [Bacteroides] pectinophilus (metagenomic species pangenome msp_0376): 13 reactions.
The model file names no subsystems; reactions are grouped by the subsystem or pathway that their identifiers have in BiGG, VMH, KEGG or MetaCyc, so a group may be only a fragment of its pathway.

reaction | equation | compartment | EC | gene rule | PMID
L-Glutamate:NADP+ oxidoreductase (deaminating) | NADPH + NH3 + 2-Oxoglutarate + H+ => H2O + NADP + L-Glutamate | cytosol | 1.4.1.3, 1.4.1.4 | - | -
L-Glutamate:ammonia ligase (ADP-forming) | ATP + NH3 + L-Glutamate => ADP + Phosphate + L-Glutamine + H+ | cytosol | 6.3.1.2 | - | -
L-Glutamate:NADP+ oxidoreductase (transaminating) | NADPH + 2-Oxoglutarate + L-Glutamine + H+ => NADP + 2 L-Glutamate | cytosol | 1.4.1.13 | - | -
L-Glutamate 1-carboxy-lyase | L-Glutamate + H+ => CO2 + GABA | cytosol | 4.1.1.15, 4.1.1.19 | - | -
4-Aminobutanoate:2-oxoglutarate aminotransferase | 2-Oxoglutarate + GABA <=> L-Glutamate + 4-Oxobutanoate | cytosol | 2.6.1.19 | - | -
L-Aspartate:2-oxoglutarate aminotransferase | 2-Oxoglutarate + L-Aspartate <=> L-Glutamate + Oxaloacetate | cytosol | 2.6.1.1 | - | -
L-Glutamine amidohydrolase | H2O + L-Glutamine => NH3 + L-Glutamate | cytosol | 3.5.1.2, 3.5.1.38, 6.3.5.5 | - | -
L-aspartate:L-glutamine amido-ligase (AMP-forming) | H2O + ATP + L-Aspartate + L-Glutamine => PPi + AMP + L-Glutamate + L-Asparagine | cytosol | 6.3.5.4 | - | -
L-Asparagine amidohydrolase | H2O + L-Asparagine => NH3 + L-Aspartate | cytosol | 3.5.1.1, 3.5.1.38 | - | -
L-Aspartic acid:oxygen oxidoreductase (deaminating) | H2O + O2 + L-Aspartate => NH3 + H2O2 + Oxaloacetate | cytosol | 1.4.3.2, 1.4.3.16 | - | -
L-Citrulline:L-aspartate ligase (AMP-forming) | ATP + L-Aspartate + Citrulline <=> PPi + AMP + L-Argininosuccinate | cytosol | 6.3.4.5 | - | -
N-(L-Argininosuccinate) arginie-lyase | L-Argininosuccinate => L-Arginine + Fumarate | cytosol | 4.3.2.1 | - | -
L-Glutamine:D-fructose-6-phosphate aminotransferase (hexose | L-Glutamine + D-fructose-6-phosphate => L-Glutamate + D-Glucosamine phosphate | cytosol | 2.6.1.16 | - | -

Subsystem: Alanine, aspartate and glutamate metabolism